Metabolic pathways - Salinibacter ruber DSM 13855 (part 3 of 7)
KEGG pathway sru01100
Organism: Salinibacter ruber DSM 13855 (Prokaryotes > Bacteria > Rhodothermota > Salinibacter)
Derived from the reference map by orthology, which does not show that the pathway is active here.

## Reductive citrate cycle (Arnon-Buchanan cycle) (module M00173, partly present)
8) Succinyl-CoA <=> 2-Oxoglutarate. Reaction R01197 (SRU_0423, SRU_0424), as in the alternative to steps 4-5 of module M00009.
9) 2-Oxoglutarate <=> Isocitrate. Reaction R00267 (icd), as in step 3 of module M00009.
10) Isocitrate <=> cis-Aconitate. Reaction R01900 (SRU_1477, acnA), as in step 2 of module M00009.
11) cis-Aconitate <=> Citrate. Reaction R01325 (SRU_1477, acnA), as in step 2 of module M00009.
12) Citrate <=> (3S)-Citryl-CoA. Reaction R01322. No gene is listed for this step.
13) (3S)-Citryl-CoA <=> Oxaloacetate + Acetyl-CoA. Reaction R00354. No gene is listed for this step.

## Lysine biosynthesis, succinyl-DAP pathway, aspartate => lysine (module M00016, partly present)
1) L-Aspartate <=> 4-Phospho-L-aspartate. Reaction R00480 (lysC, SRU_0482, SRU_0691, SRU_0301), as in step 1 of module M00018.
2) 4-Phospho-L-aspartate <=> L-Aspartate 4-semialdehyde. Reaction R02291 (asd), as in step 2 of module M00018.
3) L-Aspartate 4-semialdehyde <=> (2S,4S)-4-Hydroxy-2,3,4,5-tetrahydrodipicolinate. L-Aspartate 4-semialdehyde + Pyruvate <=> (2S,4S)-4-Hydroxy-2,3,4,5-tetrahydrodipicolinate + H2O (R10147, EC 4.3.3.7). Catalysed by 4-hydroxy-tetrahydrodipicolinate synthase: dapA (SRU_1080), SRU_1435.
4) (2S,4S)-4-Hydroxy-2,3,4,5-tetrahydrodipicolinate <=> 2,3,4,5-Tetrahydrodipicolinate. 2,3,4,5-Tetrahydrodipicolinate + NAD+ + H2O <=> (2S,4S)-4-Hydroxy-2,3,4,5-tetrahydrodipicolinate + NADH + H+ (R04198, EC 1.17.1.8). Catalysed by 4-hydroxy-tetrahydrodipicolinate reductase: dapB (SRU_1081). Alternatively: 2,3,4,5-Tetrahydrodipicolinate + NADP+ + H2O <=> (2S,4S)-4-Hydroxy-2,3,4,5-tetrahydrodipicolinate + NADPH + H+ (R04199, EC 1.17.1.8). Catalysed by 4-hydroxy-tetrahydrodipicolinate reductase: dapB.
5) 2,3,4,5-Tetrahydrodipicolinate <=> N-Succinyl-2-L-amino-6-oxoheptanedioate. Succinyl-CoA + 2,3,4,5-Tetrahydrodipicolinate + H2O <=> CoA + N-Succinyl-2-L-amino-6-oxoheptanedioate (R04365, EC 2.3.1.117). Catalysed by 2,3,4,5-tetrahydropyridine-2,6-dicarboxylate N-succinyltransferase: dapD (SRU_0969).
6) N-Succinyl-2-L-amino-6-oxoheptanedioate <=> N-Succinyl-LL-2,6-diaminoheptanedioate. N-Succinyl-LL-2,6-diaminoheptanedioate + 2-Oxoglutarate <=> N-Succinyl-2-L-amino-6-oxoheptanedioate + L-Glutamate (R04475, EC 2.6.1.17). Catalysed by acetylornithine/N-succinyldiaminopimelate aminotransferase: SRU_2217.
7) N-Succinyl-LL-2,6-diaminoheptanedioate <=> LL-2,6-Diaminoheptanedioate. Reaction R02734. No gene is listed for this step.
8) LL-2,6-Diaminoheptanedioate <=> meso-2,6-Diaminoheptanedioate (R02735, EC 5.1.1.7). Catalysed by diaminopimelate epimerase: dapF (SRU_1415).
9) meso-2,6-Diaminoheptanedioate <=> L-Lysine. meso-2,6-Diaminoheptanedioate <=> L-Lysine + CO2 (R00451, EC 4.1.1.20). Catalysed by bifunctional diaminopimelate decarboxylase / aspartate kinase: SRU_0301.

## Riboflavin biosynthesis, plants and bacteria, GTP => riboflavin/FMN/FAD (module M00125, partly present)
1) GTP <=> 2,5-Diamino-6-(5-phospho-D-ribosylamino)pyrimidin-4(3H)-one. GTP + 4 H2O <=> Formate + 2,5-Diamino-6-(5-phospho-D-ribosylamino)pyrimidin-4(3H)-one + 2 Orthophosphate (R00425, EC 3.5.4.25). Catalysed by GTP cyclohydrolase II: SRU_1510; 3,4-dihydroxy 2-butanone 4-phosphate synthase / GTP cyclohydrolase II: ribBA (SRU_0012).
2) 2,5-Diamino-6-(5-phospho-D-ribosylamino)pyrimidin-4(3H)-one <=> 5-Amino-6-(5'-phosphoribosylamino)uracil. 2,5-Diamino-6-(5-phospho-D-ribosylamino)pyrimidin-4(3H)-one + H2O <=> 5-Amino-6-(5'-phosphoribosylamino)uracil + Ammonia (R03459, EC 3.5.4.26). Catalysed by diaminohydroxyphosphoribosylaminopyrimidine deaminase / 5-amino-6-(5-phosphoribosylamino)uracil reductase: ribD (SRU_2302).
3) 5-Amino-6-(5'-phosphoribosylamino)uracil <=> 5-Amino-6-(5'-phospho-D-ribitylamino)uracil. 5-Amino-6-(5'-phospho-D-ribitylamino)uracil + NADP+ <=> 5-Amino-6-(5'-phosphoribosylamino)uracil + NADPH + H+ (R03458, EC 1.1.1.193). Catalysed by diaminohydroxyphosphoribosylaminopyrimidine deaminase / 5-amino-6-(5-phosphoribosylamino)uracil reductase: ribD.
4) 5-Amino-6-(5'-phospho-D-ribitylamino)uracil <=> 5-Amino-6-(1-D-ribitylamino)uracil. Reaction R07280. No gene is listed for this step.
5) New starting compound: D-Ribulose 5-phosphate <=> L-3,4-Dihydroxybutan-2-one 4-phosphate. D-Ribulose 5-phosphate <=> L-3,4-Dihydroxybutan-2-one 4-phosphate + Formate (R07281, EC 4.1.99.12). Catalysed by 3,4-dihydroxy 2-butanone 4-phosphate synthase / GTP cyclohydrolase II: ribBA.
6) 5-Amino-6-(1-D-ribitylamino)uracil + L-3,4-Dihydroxybutan-2-one 4-phosphate <=> 6,7-Dimethyl-8-(D-ribityl)lumazine. 5-Amino-6-(1-D-ribitylamino)uracil + L-3,4-Dihydroxybutan-2-one 4-phosphate <=> 6,7-Dimethyl-8-(D-ribityl)lumazine + 2 H2O + Orthophosphate (R04457, EC 2.5.1.78). Catalysed by 6,7-dimethyl-8-ribityllumazine synthase: ribE (SRU_1068).
7) 6,7-Dimethyl-8-(D-ribityl)lumazine <=> Riboflavin. 2 6,7-Dimethyl-8-(D-ribityl)lumazine <=> Riboflavin + 5-Amino-6-(1-D-ribitylamino)uracil (R00066, EC 2.5.1.9). Catalysed by riboflavin synthase: ribE (SRU_2303).
8) Riboflavin <=> FMN. ATP + Riboflavin <=> ADP + FMN (R00549, EC 2.7.1.26). Catalysed by riboflavin kinase / FMN adenylyltransferase: ribF (SRU_1775).
9) FMN <=> FAD. ATP + FMN <=> Diphosphate + FAD (R00161, EC 2.7.7.2). Catalysed by riboflavin kinase / FMN adenylyltransferase: ribF.

## Menaquinone biosynthesis, chorismate (+ polyprenyl-PP) => menaquinol (module M00116, partly present)
1) Chorismate <=> Isochorismate (R01717, EC 5.4.4.2). Catalysed by menaquinone-specific isochorismate synthase: SRU_1350.
2) Isochorismate <=> 2-Succinyl-5-enolpyruvyl-6-hydroxy-3-cyclohexene-1-carboxylate. Isochorismate + 2-Oxoglutarate <=> 2-Succinyl-5-enolpyruvyl-6-hydroxy-3-cyclohexene-1-carboxylate + CO2 (R08165, EC 2.2.1.9). Catalysed by 2-succinyl-5-enolpyruvyl-6-hydroxy-3-cyclohexene-1-carboxylate synthase: menD (SRU_1351).
3) 2-Succinyl-5-enolpyruvyl-6-hydroxy-3-cyclohexene-1-carboxylate <=> (1R,6R)-6-Hydroxy-2-succinylcyclohexa-2,4-diene-1-carboxylate. Reaction R08166. No gene is listed for this step.
4) (1R,6R)-6-Hydroxy-2-succinylcyclohexa-2,4-diene-1-carboxylate <=> 2-Succinylbenzoate. 2-Succinylbenzoate + H2O <=> (1R,6R)-6-Hydroxy-2-succinylcyclohexa-2,4-diene-1-carboxylate (R04031, EC 4.2.1.113). Catalysed by o-succinylbenzoate synthase: menC (SRU_1354).
5) 2-Succinylbenzoate <=> 2-Succinylbenzoyl-CoA. ATP + 2-Succinylbenzoate + CoA <=> AMP + Diphosphate + 2-Succinylbenzoyl-CoA (R04030, EC 6.2.1.26). Catalysed by o-succinylbenzoate---CoA ligase: menE (SRU_1355).
6) 2-Succinylbenzoyl-CoA <=> 1,4-Dihydroxy-2-naphthoyl-CoA. 2-Succinylbenzoyl-CoA <=> 1,4-Dihydroxy-2-naphthoyl-CoA + H2O (R07263, EC 4.1.3.36). Catalysed by naphthoate synthase: menB (SRU_2766).
7) 1,4-Dihydroxy-2-naphthoyl-CoA <=> 1,4-Dihydroxy-2-naphthoate. 1,4-Dihydroxy-2-naphthoyl-CoA + H2O <=> 1,4-Dihydroxy-2-naphthoate + CoA (R07262, EC 3.1.2.28). Catalysed by 1,4-dihydroxy-2-naphthoyl-CoA hydrolase: SRU_2740.
8) 1,4-Dihydroxy-2-naphthoate + all-trans-Polyprenyl diphosphate <=> Demethylmenaquinol. all-trans-Polyprenyl diphosphate + 1,4-Dihydroxy-2-naphthoate <=> Demethylmenaquinol + Diphosphate + CO2 (R10757, EC 2.5.1.74). Catalysed by 1,4-dihydroxy-2-naphthoate polyprenyltransferase: menA (SRU_1353).
9) Demethylmenaquinol <=> Menaquinol. Demethylmenaquinol + S-Adenosyl-L-methionine <=> Menaquinol + S-Adenosyl-L-homocysteine (R09736, EC 2.1.1.163). Catalysed by demethylmenaquinone methyltransferase / 2-methoxy-6-polyprenyl-1,4-benzoquinol methylase: ubiE (SRU_0824).

## Methionine biosynthesis, aspartate => homoserine => methionine (module M00017, partly present)
1) L-Aspartate <=> 4-Phospho-L-aspartate. Reaction R00480 (lysC, SRU_0482, SRU_0691, SRU_0301), as in step 1 of module M00018.
2) 4-Phospho-L-aspartate <=> L-Aspartate 4-semialdehyde. Reaction R02291 (asd), as in step 2 of module M00018.
3) L-Aspartate 4-semialdehyde <=> L-Homoserine. Reaction R01773 (SRU_0482, SRU_0691), as in step 3 of module M00018. Alternatively: Reaction R01775 (SRU_0482, SRU_0691), as in step 3 of module M00018.
4) L-Homoserine <=> O-Succinyl-L-homoserine. Succinyl-CoA + L-Homoserine <=> CoA + O-Succinyl-L-homoserine (R01777, EC 2.3.1.46). Catalysed by homoserine O-acetyltransferase/O-succinyltransferase: metX (SRU_0480).
5) O-Succinyl-L-homoserine <=> L-Cystathionine. O-Succinyl-L-homoserine + L-Cysteine <=> L-Cystathionine + Succinate (R03260, EC 2.5.1.48). Catalysed by cystathionine gamma-synthase: SRU_1161.
6) From the product of step 3: L-Homoserine <=> O-Phospho-L-homoserine. Reaction R01771 (thrB), as in step 4 of module M00018.
7) O-Phospho-L-homoserine <=> L-Cystathionine. Reaction R13363. No gene is listed for this step.
8) L-Cystathionine <=> L-Homocysteine. Reaction R01286. No gene is listed for this step.
9) L-Homocysteine <=> L-Methionine. 5-Methyltetrahydropteroyltri-L-glutamate + L-Homocysteine <=> Tetrahydropteroyltri-L-glutamate + L-Methionine (R04405, EC 2.1.1.14). Catalysed by 5-methyltetrahydropteroyltriglutamate--homocysteine methyltransferase: metE (SRU_1269).

## C5 isoprenoid biosynthesis, non-mevalonate pathway (module M00096, partly present)
1) D-Glyceraldehyde 3-phosphate + Pyruvate <=> 1-Deoxy-D-xylulose 5-phosphate. Reaction R05636. No gene is listed for this step.
2) 1-Deoxy-D-xylulose 5-phosphate <=> 2-C-Methyl-D-erythritol 4-phosphate. 2-C-Methyl-D-erythritol 4-phosphate + NADP+ <=> 1-Deoxy-D-xylulose 5-phosphate + NADPH + H+ (R05688, EC 1.1.1.267). Catalysed by 1-deoxy-D-xylulose-5-phosphate reductoisomerase: dxr (SRU_1849).
3) 2-C-Methyl-D-erythritol 4-phosphate <=> 4-(Cytidine 5'-diphospho)-2-C-methyl-D-erythritol. 2-C-Methyl-D-erythritol 4-phosphate + CTP <=> 4-(Cytidine 5'-diphospho)-2-C-methyl-D-erythritol + Diphosphate (R05633, EC 2.7.7.60). Catalysed by 2-C-methyl-D-erythritol 4-phosphate cytidylyltransferase: SRU_1652.
4) 4-(Cytidine 5'-diphospho)-2-C-methyl-D-erythritol <=> 2-Phospho-4-(cytidine 5'-diphospho)-2-C-methyl-D-erythritol. 4-(Cytidine 5'-diphospho)-2-C-methyl-D-erythritol + ATP <=> 2-Phospho-4-(cytidine 5'-diphospho)-2-C-methyl-D-erythritol + ADP (R05634, EC 2.7.1.148). Catalysed by 4-diphosphocytidyl-2-C-methyl-D-erythritol kinase: ispE (SRU_0689).
5) 2-Phospho-4-(cytidine 5'-diphospho)-2-C-methyl-D-erythritol <=> 2-C-Methyl-D-erythritol 2,4-cyclodiphosphate. 2-Phospho-4-(cytidine 5'-diphospho)-2-C-methyl-D-erythritol <=> 2-C-Methyl-D-erythritol 2,4-cyclodiphosphate + CMP (R05637, EC 4.6.1.12). Catalysed by 2-C-methyl-D-erythritol 2,4-cyclodiphosphate synthase: ispF (SRU_1651).
6) 2-C-Methyl-D-erythritol 2,4-cyclodiphosphate <=> 1-Hydroxy-2-methyl-2-butenyl 4-diphosphate. 2-C-Methyl-D-erythritol 2,4-cyclodiphosphate + 2 Reduced ferredoxin <=> 1-Hydroxy-2-methyl-2-butenyl 4-diphosphate + H2O + 2 Oxidized ferredoxin (R08689, EC 1.17.7.1). Catalysed by (E)-4-hydroxy-3-methylbut-2-enyl-diphosphate synthase: ispG (SRU_0682). Alternatively: 1-Hydroxy-2-methyl-2-butenyl 4-diphosphate + H2O + Oxidized flavodoxin <=> 2-C-Methyl-D-erythritol 2,4-cyclodiphosphate + Reduced flavodoxin (R10859, EC 1.17.7.3). Catalysed by (E)-4-hydroxy-3-methylbut-2-enyl-diphosphate synthase: ispG.
7) 1-Hydroxy-2-methyl-2-butenyl 4-diphosphate <=> Isopentenyl diphosphate. 1-Hydroxy-2-methyl-2-butenyl 4-diphosphate + 2 Reduced ferredoxin + 2 H+ <=> Isopentenyl diphosphate + 2 Oxidized ferredoxin + H2O (R05884, EC 1.17.7.4). Catalysed by 4-hydroxy-3-methylbut-2-en-1-yl diphosphate reductase: ispH (SRU_1880).
8) Isopentenyl diphosphate <=> Dimethylallyl diphosphate (R01123, EC 5.3.3.2). Catalysed by isopentenyl-diphosphate Delta-isomerase: idi (SRU_1900).

## Heme biosynthesis, bacteria, glutamyl-tRNA => coproporphyrin III => heme (module M00926, partly present)
1) L-Glutamyl-tRNA(Glu) <=> (S)-4-Amino-5-oxopentanoate. Reaction R04109 (hemA), as in step 2 of module M00121.
2) (S)-4-Amino-5-oxopentanoate <=> 5-Aminolevulinate. Reaction R02272 (hemL), as in step 3 of module M00121.
3) 5-Aminolevulinate <=> Porphobilinogen. Reaction R00036 (hemB), as in step 4 of module M00121.
4) Porphobilinogen <=> Hydroxymethylbilane. Reaction R00084 (hemC), as in step 5 of module M00121.
5) Hydroxymethylbilane <=> Uroporphyrinogen III. Reaction R03165 (hemD), as in step 6 of module M00121.
6) Uroporphyrinogen III <=> Coproporphyrinogen III. Reaction R03197 (hemE), as in step 7 of module M00121.
7) Coproporphyrinogen III <=> Coproporphyrin III. Coproporphyrinogen III + 3 Oxygen <=> Coproporphyrin III + 3 Hydrogen peroxide (R04178, EC 1.3.3.15). Catalysed by protoporphyrinogen/coproporphyrinogen III oxidase: hemG.
8) Coproporphyrin III <=> Fe-coproporphyrin III. Fe-coproporphyrin III + 2 H+ <=> Coproporphyrin III + Fe2+ (R11329, EC 4.99.1.9). Catalysed by protoporphyrin/coproporphyrin ferrochelatase: hemH.
9) Fe-coproporphyrin III <=> Heme. Reaction R11522. No gene is listed for this step.

## Shikimate pathway, phosphoenolpyruvate + erythrose-4P => chorismate (module M00022, partly present)
1) Phosphoenolpyruvate + D-Erythrose 4-phosphate <=> 2-Dehydro-3-deoxy-D-arabino-heptonate 7-phosphate. Phosphoenolpyruvate + D-Erythrose 4-phosphate + H2O <=> 2-Dehydro-3-deoxy-D-arabino-heptonate 7-phosphate + Orthophosphate (R01826, EC 2.5.1.54). Catalysed by 3-deoxy-7-phosphoheptulonate synthase: SRU_2489.
2) 2-Dehydro-3-deoxy-D-arabino-heptonate 7-phosphate <=> 3-Dehydroquinate. Reaction R03083. No gene is listed for this step.
3) 3-Dehydroquinate <=> 3-Dehydroshikimate. 3-Dehydroquinate <=> 3-Dehydroshikimate + H2O (R03084, EC 4.2.1.10). Catalysed by 3-dehydroquinate dehydratase II: aroQ (SRU_0492).
4) 3-Dehydroshikimate <=> Shikimate. Shikimate + NADP+ <=> 3-Dehydroshikimate + NADPH + H+ (R02413, EC 1.1.1.25). Catalysed by shikimate dehydrogenase: aroE (SRU_2277).
5) Shikimate <=> Shikimate 3-phosphate. ATP + Shikimate <=> ADP + Shikimate 3-phosphate (R02412, EC 2.7.1.71). Catalysed by shikimate kinase: aroK (SRU_0663).
6) Shikimate 3-phosphate <=> 5-O-(1-Carboxyvinyl)-3-phosphoshikimate. Phosphoenolpyruvate + Shikimate 3-phosphate <=> Orthophosphate + 5-O-(1-Carboxyvinyl)-3-phosphoshikimate (R03460, EC 2.5.1.19). Catalysed by 3-phosphoshikimate 1-carboxyvinyltransferase: aroA (SRU_0674).
7) 5-O-(1-Carboxyvinyl)-3-phosphoshikimate <=> Chorismate. 5-O-(1-Carboxyvinyl)-3-phosphoshikimate <=> Chorismate + Orthophosphate (R01714, EC 4.2.3.5). Catalysed by chorismate synthase: aroC (SRU_2063).

## Formaldehyde assimilation, serine pathway (module M00346, partly present)
1) Glycine <=> L-Serine. 5,10-Methylenetetrahydrofolate + Glycine + H2O <=> Tetrahydrofolate + L-Serine (R00945, EC 2.1.2.1). Catalysed by glycine hydroxymethyltransferase: glyA (SRU_0775).
2) L-Serine <=> Hydroxypyruvate. Reaction R00588. No gene is listed for this step.
3) Hydroxypyruvate <=> D-Glycerate. D-Glycerate + NAD+ <=> Hydroxypyruvate + NADH + H+ (R01388, EC 1.1.1.26). Catalysed by glyoxylate reductase: SRU_0653.
4) D-Glycerate <=> 2-Phospho-D-glycerate. D-Glycerate + ATP <=> 2-Phospho-D-glycerate + ADP (R08572, EC 2.7.1.165). Catalysed by glycerate 2-kinase: SRU_1550.
5) 2-Phospho-D-glycerate <=> Phosphoenolpyruvate. Reaction R00658 (eno), as in step 9 of module M00001.
6) Phosphoenolpyruvate <=> Oxaloacetate. Reaction R00345 (ppc), as in step 3 of module M00173.
7) Oxaloacetate <=> (S)-Malate. Reaction R00342 (mdh), as in step 10 of module M00009.
8) (S)-Malate <=> L-Malyl-CoA. Reaction R01256. No gene is listed for this step.
9) L-Malyl-CoA <=> Glyoxylate. Reaction R00473. No gene is listed for this step.
10) Glyoxylate <=> Glycine. Reaction R00588. No gene is listed for this step.

## De novo pyrimidine biosynthesis, glutamine (+ PRPP) => UMP (module M00051, partly present)
1) L-Glutamine <=> Carbamoyl phosphate. 2 ATP + L-Glutamine + HCO3- + H2O <=> 2 ADP + Orthophosphate + L-Glutamate + Carbamoyl phosphate (R00575, EC 6.3.5.5). Catalysed by carbamoyl-phosphate synthase large subunit: carB (SRU_0960); carbamoyl-phosphate synthase small subunit: carA (SRU_0959).
2) Carbamoyl phosphate <=> N-Carbamoyl-L-aspartate. Carbamoyl phosphate + L-Aspartate <=> Orthophosphate + N-Carbamoyl-L-aspartate (R01397, EC 2.1.3.2). Catalysed by aspartate carbamoyltransferase catalytic subunit: pyrB (SRU_1334).
3) N-Carbamoyl-L-aspartate <=> (S)-Dihydroorotate. (S)-Dihydroorotate + H2O <=> N-Carbamoyl-L-aspartate (R01993, EC 3.5.2.3). Catalysed by dihydroorotase: SRU_2198.
4) (S)-Dihydroorotate <=> Orotate. (S)-Dihydroorotate + Quinone <=> Orotate + Hydroquinone (R01868, EC 1.3.5.2). Catalysed by dihydroorotate dehydrogenase: pyrD (SRU_2381).
5) Orotate + 5-Phospho-alpha-D-ribose 1-diphosphate <=> Orotidine 5'-phosphate. Orotidine 5'-phosphate + Diphosphate <=> Orotate + 5-Phospho-alpha-D-ribose 1-diphosphate (R01870, EC 2.4.2.10). Catalysed by orotate phosphoribosyltransferase: SRU_0776, pyrE (SRU_1302).
6) Orotidine 5'-phosphate <=> UMP. Orotidine 5'-phosphate <=> UMP + CO2 (R00965, EC 4.1.1.23). Catalysed by orotidine-5'-phosphate decarboxylase: pyrF (SRU_1735).

## Pimeloyl-ACP biosynthesis, BioC-BioH pathway, malonyl-ACP => pimeloyl-ACP (module M00572, partly present)
1) Malonyl-[acyl-carrier protein] <=> Malonyl-[acp] methyl ester. Reaction R09543. No gene is listed for this step.
2) Malonyl-[acp] methyl ester <=> 3-Ketoglutaryl-[acp] methyl ester. Malonyl-[acp] methyl ester + Malonyl-[acyl-carrier protein] <=> 3-Ketoglutaryl-[acp] methyl ester + CO2 + Acyl-carrier protein (R10115, EC 2.3.1.179). Catalysed by 3-oxoacyl-[acyl-carrier-protein] synthase II: fabF.
3) 3-Ketoglutaryl-[acp] methyl ester <=> 3-Hydroxyglutaryl-[acp] methyl ester. 3-Ketoglutaryl-[acp] methyl ester + NADPH + H+ <=> 3-Hydroxyglutaryl-[acp] methyl ester + NADP+ (R10116, EC 1.1.1.100). Catalysed by 3-oxoacyl-[acyl-carrier protein] reductase: fabG (SRU_0045), SRU_0947, fabG (SRU_1153), SRU_2681.
4) 3-Hydroxyglutaryl-[acp] methyl ester <=> Enoylglutaryl-[acp] methyl ester. Reaction R10117. No gene is listed for this step.
5) Enoylglutaryl-[acp] methyl ester <=> Glutaryl-[acp] methyl ester. Enoylglutaryl-[acp] methyl ester + NADPH + H+ <=> Glutaryl-[acp] methyl ester + NADP+ (R10118, EC 1.3.1.10). Catalysed by enoyl-[acyl-carrier protein] reductase I: fabI (SRU_0532).
6) Glutaryl-[acp] methyl ester <=> 3-Ketopimeloyl-[acp] methyl ester. Glutaryl-[acp] methyl ester + Malonyl-[acyl-carrier protein] <=> 3-Ketopimeloyl-[acp] methyl ester + CO2 + Acyl-carrier protein (R10119, EC 2.3.1.179). Catalysed by 3-oxoacyl-[acyl-carrier-protein] synthase II: fabF.
7) 3-Ketopimeloyl-[acp] methyl ester <=> 3-Hydroxypimeloyl-[acp] methyl ester. 3-Ketopimeloyl-[acp] methyl ester + NADPH + H+ <=> 3-Hydroxypimeloyl-[acp] methyl ester + NADP+ (R10120, EC 1.1.1.100). Catalysed by 3-oxoacyl-[acyl-carrier protein] reductase: fabG, SRU_0947, SRU_2681.
8) 3-Hydroxypimeloyl-[acp] methyl ester <=> Enoylpimeloyl-[acp] methyl ester. Reaction R10121. No gene is listed for this step.
9) Enoylpimeloyl-[acp] methyl ester <=> Pimeloyl-[acyl-carrier protein] methyl ester. Enoylpimeloyl-[acp] methyl ester + NADPH + H+ <=> Pimeloyl-[acyl-carrier protein] methyl ester + NADP+ (R10122, EC 1.3.1.10). Catalysed by enoyl-[acyl-carrier protein] reductase I: fabI.
10) Pimeloyl-[acyl-carrier protein] methyl ester <=> Pimeloyl-[acyl-carrier protein]. Reaction R09725. No gene is listed for this step.

## Arginine biosynthesis, glutamate => acetylcitrulline => arginine (module M00845, partly present)
1) L-Glutamate <=> N-Acetyl-L-glutamate. Reaction R00259. No gene is listed for this step.
2) N-Acetyl-L-glutamate <=> N-Acetyl-L-glutamate 5-phosphate. ATP + N-Acetyl-L-glutamate <=> ADP + N-Acetyl-L-glutamate 5-phosphate (R02649, EC 2.7.2.8). Catalysed by acetylglutamate kinase: argB (SRU_1732), argB (SRU_2219).
3) N-Acetyl-L-glutamate 5-phosphate <=> N-Acetyl-L-glutamate 5-semialdehyde. Reaction R03443. No gene is listed for this step.
4) N-Acetyl-L-glutamate 5-semialdehyde <=> N-Acetylornithine. N-Acetylornithine + 2-Oxoglutarate <=> N-Acetyl-L-glutamate 5-semialdehyde + L-Glutamate (R02283, EC 2.6.1.11). Catalysed by acetylornithine/N-succinyldiaminopimelate aminotransferase: SRU_2217.
5) N-Acetylornithine + Carbamoyl phosphate <=> N-Acetyl-L-citrulline. Carbamoyl phosphate + N-Acetylornithine <=> Orthophosphate + N-Acetyl-L-citrulline (R07245, EC 2.1.3.9). Catalysed by N-acetylornithine carbamoyltransferase: SRU_2218.
6) N-Acetyl-L-citrulline <=> L-Citrulline. N-Acetyl-L-citrulline + H2O <=> Acetate + L-Citrulline (R09107, EC 3.5.1.16). Catalysed by acetylornithine deacetylase: SRU_2220.
7) L-Citrulline + L-Aspartate <=> N-(L-Arginino)succinate. ATP + L-Citrulline + L-Aspartate <=> AMP + Diphosphate + N-(L-Arginino)succinate (R01954, EC 6.3.4.5). Catalysed by argininosuccinate synthase: argG (SRU_2214).
8) N-(L-Arginino)succinate <=> L-Arginine + Fumarate. N-(L-Arginino)succinate <=> Fumarate + L-Arginine (R01086, EC 4.3.2.1). Catalysed by argininosuccinate lyase: argH (SRU_2221).

## Thiamine biosynthesis, prokaryotes, AIR (+ DXP/glycine) => TMP/TPP (module M00895, partly present)
1) Sulfur-carrier protein <=> Adenylyl-[sulfur-carrier protein]. Reaction R07459. No gene is listed for this step.
2) Adenylyl-[sulfur-carrier protein] <=> Thiocarboxy-[sulfur-carrier protein]. [Enzyme]-S-sulfanylcysteine + Adenylyl-[sulfur-carrier protein] + Reduced acceptor <=> AMP + Thiocarboxy-[sulfur-carrier protein] + [Enzyme]-cysteine + Acceptor (R07461, EC 2.8.1.11). Catalysed by molybdopterin synthase sulfurtransferase: SRU_0931.
3) New starting compound: Glycine <=> Iminoglycine. Glycine + Oxygen <=> Iminoglycine + Hydrogen peroxide (R07463, EC 1.4.3.19). Catalysed by glycine oxidase: thiO (SRU_1233).
4) 1-Deoxy-D-xylulose 5-phosphate + Iminoglycine + Thiocarboxy-[sulfur-carrier protein] <=> 2-[(2R,5Z)-2-Carboxy-4-methylthiazol-5(2H)-ylidene]ethyl phosphate. 1-Deoxy-D-xylulose 5-phosphate + Iminoglycine + Thiocarboxy-[sulfur-carrier protein] <=> 2-[(2R,5Z)-2-Carboxy-4-methylthiazol-5(2H)-ylidene]ethyl phosphate + Sulfur-carrier protein + 2 H2O (R10247, EC 2.8.1.10). Catalysed by thiazole synthase: thiG (SRU_1235).
5) 2-[(2R,5Z)-2-Carboxy-4-methylthiazol-5(2H)-ylidene]ethyl phosphate <=> 2-(2-Carboxy-4-methylthiazol-5-yl)ethyl phosphate. Reaction R09977. No gene is listed for this step.
6) New starting compound: Aminoimidazole ribotide <=> 4-Amino-2-methyl-5-(phosphooxymethyl)pyrimidine. Reaction R03472. No gene is listed for this step.
7) 4-Amino-2-methyl-5-(phosphooxymethyl)pyrimidine <=> 4-Amino-5-hydroxymethyl-2-methylpyrimidine diphosphate. ATP + 4-Amino-2-methyl-5-(phosphooxymethyl)pyrimidine <=> ADP + 4-Amino-5-hydroxymethyl-2-methylpyrimidine diphosphate (R04509, EC 2.7.4.7). Catalysed by hydroxymethylpyrimidine/phosphomethylpyrimidine kinase: thiD (SRU_1237), SRU_1511.
8) 4-Amino-5-hydroxymethyl-2-methylpyrimidine diphosphate + 2-(2-Carboxy-4-methylthiazol-5-yl)ethyl phosphate <=> Thiamin monophosphate. 4-Amino-5-hydroxymethyl-2-methylpyrimidine diphosphate + 2-(2-Carboxy-4-methylthiazol-5-yl)ethyl phosphate <=> Thiamin monophosphate + Diphosphate + CO2 (R10712, EC 2.5.1.3). Catalysed by thiamine-phosphate pyrophosphorylase: SRU_1236, thiE (SRU_1552).
9) Thiamin monophosphate <=> Thiamin diphosphate. ATP + Thiamin monophosphate <=> ADP + Thiamin diphosphate (R00617, EC 2.7.4.16). Catalysed by thiamine-monophosphate kinase: thiL (SRU_2426).

## Trehalose biosynthesis, D-glucose-1P => trehalose (module M00565, partly present)
1) D-Glucose 1-phosphate <=> ADP-glucose. Reaction R00948 (SRU_1929), as in step 3 of module M00854.
2) ADP-glucose <=> Amylose. Reaction R02421 (SRU_0791), as in step 4 of module M00854.
3) Amylose <=> Starch. Reaction R02110 (glgB), as in step 5 of module M00854.
4) Starch <=> Maltodextrin. Starch + n H2O <=> (n+1) Maltodextrin (R11261, EC 3.2.1.68). Catalysed by isoamylase: glgX (SRU_0849).
5) Maltodextrin <=> 1-alpha-D-[(1->4)-alpha-D-Glucosyl](n-1)-alpha-D-glucopyranoside. Reaction R01824. No gene is listed for this step.
6) 1-alpha-D-[(1->4)-alpha-D-Glucosyl](n-1)-alpha-D-glucopyranoside <=> alpha,alpha-Trehalose. 1-alpha-D-[(1->4)-alpha-D-Glucosyl](n-1)-alpha-D-glucopyranoside + H2O <=> alpha,alpha-Trehalose + Maltodextrin (R11256, EC 3.2.1.141). Catalysed by maltooligosyltrehalose trehalohydrolase: treZ (SRU_0659).

## NAD biosynthesis, tryptophan => quinolinate => NAD (module M00912, partly present)
1) L-Tryptophan <=> L-Formylkynurenine. Reaction R00678. No gene is listed for this step.
2) L-Formylkynurenine <=> L-Kynurenine. L-Formylkynurenine + H2O <=> Formate + L-Kynurenine (R01959, EC 3.5.1.9). Catalysed by arylformamidase: SRU_1503.
3) L-Kynurenine <=> 3-Hydroxy-L-kynurenine. Reaction R01960. No gene is listed for this step.
4) 3-Hydroxy-L-kynurenine <=> 3-Hydroxyanthranilate. 3-Hydroxy-L-kynurenine + H2O <=> 3-Hydroxyanthranilate + L-Alanine (R02668, EC 3.7.1.3). Catalysed by kynureninase: SRU_1417.
5) 3-Hydroxyanthranilate <=> 2-Amino-3-carboxymuconate semialdehyde. Reaction R02665. No gene is listed for this step.
6) 2-Amino-3-carboxymuconate semialdehyde <=> Quinolinate. Quinolinate + H2O <=> 2-Amino-3-carboxymuconate semialdehyde (R04293). Non-enzymatic.
7) Quinolinate <=> Nicotinate D-ribonucleotide. Reaction R03348 (nadC), as in step 3 of module M00115.
8) Nicotinate D-ribonucleotide <=> Deamino-NAD+. Reaction R03005 (nadD), as in step 4 of module M00115.
9) Deamino-NAD+ <=> NAD+. Reaction R00257 (SRU_0403), as in step 5 of module M00115.

## Ornithine-ammonia cycle (module M00978, partly present)
1) Ammonia <=> L-Glutamine. ATP + L-Glutamate + Ammonia <=> ADP + Orthophosphate + L-Glutamine (R00253, EC 6.3.1.2). Catalysed by glutamine synthetase: glnA (SRU_0385).
2) L-Glutamine <=> Carbamoyl phosphate. Reaction R00575 (carB, carA), as in step 1 of module M00051.
3) Carbamoyl phosphate <=> L-Citrulline. Reaction R01398. No gene is listed for this step.
4) L-Citrulline <=> N-(L-Arginino)succinate. Reaction R01954 (argG), as in step 7 of module M00845.
5) N-(L-Arginino)succinate <=> L-Arginine. Reaction R01086 (argH), as in step 8 of module M00845.
6) L-Arginine <=> CO2 + Ammonia. L-Arginine + 2 H2O <=> L-Ornithine + CO2 + 2 Ammonia (R13308, EC 3.5.3.27). Catalysed by arginine dihydrolase: SRU_1195.

## Methylcitrate cycle (module M00982, partly present)
1) Oxaloacetate + Propanoyl-CoA <=> 2-Methylcitrate. 2-Methylcitrate + CoA <=> Propanoyl-CoA + Oxaloacetate + H2O (R00931, EC 2.3.3.5). Catalysed by 2-methylcitrate synthase: citA.
2) 2-Methylcitrate <=> 2-Methyl-trans-aconitate. Reaction R11263. No gene is listed for this step.
3) 2-Methyl-trans-aconitate <=> (Z)-But-2-ene-1,2,3-tricarboxylate. Reaction R11264. No gene is listed for this step.
4) (Z)-But-2-ene-1,2,3-tricarboxylate <=> (2S,3R)-3-Hydroxybutane-1,2,3-tricarboxylate. (2S,3R)-3-Hydroxybutane-1,2,3-tricarboxylate <=> (Z)-But-2-ene-1,2,3-tricarboxylate + H2O (R04425, EC 4.2.1.99). Catalysed by aconitate hydratase A / 2-methylisocitrate dehydratase: acnA.
5) (2S,3R)-3-Hydroxybutane-1,2,3-tricarboxylate <=> Succinate. Reaction R00409. No gene is listed for this step.
6) Succinate <=> Fumarate. Reaction R02164 (sdhA, SRU_2444, sdhB, SRU_0487, SRU_0486), as in step 8 of module M00009.
7) Fumarate <=> (S)-Malate. Reaction R01082 (SRU_1611), as in step 9 of module M00009.
8) (S)-Malate <=> Oxaloacetate. Reaction R00342 (mdh), as in step 10 of module M00009.

## Pantothenate biosynthesis, valine/L-aspartate => pantothenate (module M00119, partly present)
1) L-Valine <=> 3-Methyl-2-oxobutanoic acid. Reaction R01214 (ilvE), as in step 5 of module M00019.
2) 3-Methyl-2-oxobutanoic acid <=> 2-Dehydropantoate. 5,10-Methylenetetrahydrofolate + 3-Methyl-2-oxobutanoic acid + H2O <=> Tetrahydrofolate + 2-Dehydropantoate (R01226, EC 2.1.2.11). Catalysed by 3-methyl-2-oxobutanoate hydroxymethyltransferase: panB (SRU_1843).
3) 2-Dehydropantoate <=> (R)-Pantoate. Reaction R02472. No gene is listed for this step.
4) New starting compound: L-Aspartate <=> beta-Alanine. L-Aspartate <=> beta-Alanine + CO2 (R00489, EC 4.1.1.11). Catalysed by aspartate 1-decarboxylase: panD (SRU_1412).
5) (R)-Pantoate + beta-Alanine <=> Pantothenate. ATP + (R)-Pantoate + beta-Alanine <=> AMP + Diphosphate + Pantothenate (R02473, EC 6.3.2.1). Catalysed by pantoate--beta-alanine ligase: panC (SRU_1411).

## Pyridoxal phosphate biosynthesis, erythrose-4P => pyridoxal-P (module M00124, partly present)
1) D-Erythrose 4-phosphate <=> 4-Phospho-D-erythronate. Reaction R01825. No gene is listed for this step.
2) 4-Phospho-D-erythronate <=> 2-Oxo-3-hydroxy-4-phosphobutanoate. 4-Phospho-D-erythronate + NAD+ <=> 2-Oxo-3-hydroxy-4-phosphobutanoate + NADH + H+ (R04210, EC 1.1.1.290). Catalysed by erythronate-4-phosphate dehydrogenase: pdxB (SRU_2082).
3) 2-Oxo-3-hydroxy-4-phosphobutanoate <=> O-Phospho-4-hydroxy-L-threonine. O-Phospho-4-hydroxy-L-threonine + 2-Oxoglutarate <=> 2-Oxo-3-hydroxy-4-phosphobutanoate + L-Glutamate (R05085, EC 2.6.1.52). Catalysed by phosphoserine aminotransferase: serC (SRU_2207).
4) O-Phospho-4-hydroxy-L-threonine <=> 2-Amino-3-oxo-4-phosphonooxybutyrate. Reaction R05681. No gene is listed for this step.
